Pathway: Metabolic pathways - Mycobacteroides saopaulense (part 5 of 8)
KEGG pathway msao01100
Organism: Mycobacteroides saopaulense (Prokaryotes > Bacteria > Actinomycetota > Mycobacteroides)
Derived from the reference map by orthology, which does not show that the pathway is active here.

## Shikimate pathway, phosphoenolpyruvate + erythrose-4P => chorismate (module M00022, partly present)
2) 2-Dehydro-3-deoxy-D-arabino-heptonate 7-phosphate <=> 3-Dehydroquinate. 2-Dehydro-3-deoxy-D-arabino-heptonate 7-phosphate <=> 3-Dehydroquinate + Orthophosphate (R03083, EC 4.2.3.4). Catalysed by 3-dehydroquinate synthase: MYCSP_12745.
3) 3-Dehydroquinate <=> 3-Dehydroshikimate. 3-Dehydroquinate <=> 3-Dehydroshikimate + H2O (R03084, EC 4.2.1.10). Catalysed by 3-dehydroquinate dehydratase II: MYCSP_12740.
4) 3-Dehydroshikimate <=> Shikimate. Reaction R02413. No gene is listed for this step.
5) Shikimate <=> Shikimate 3-phosphate. ATP + Shikimate <=> ADP + Shikimate 3-phosphate (R02412, EC 2.7.1.71). Catalysed by shikimate kinase: MYCSP_12750.
6) Shikimate 3-phosphate <=> 5-O-(1-Carboxyvinyl)-3-phosphoshikimate. Phosphoenolpyruvate + Shikimate 3-phosphate <=> Orthophosphate + 5-O-(1-Carboxyvinyl)-3-phosphoshikimate (R03460, EC 2.5.1.19). Catalysed by 3-phosphoshikimate 1-carboxyvinyltransferase: MYCSP_16420.
7) 5-O-(1-Carboxyvinyl)-3-phosphoshikimate <=> Chorismate. 5-O-(1-Carboxyvinyl)-3-phosphoshikimate <=> Chorismate + Orthophosphate (R01714, EC 4.2.3.5). Catalysed by chorismate synthase: MYCSP_12755.

## Tryptophan biosynthesis, chorismate => tryptophan (module M00023, partly present)
1) Chorismate <=> Anthranilate. Chorismate + Ammonia <=> Anthranilate + Pyruvate + H2O (R00985, EC 4.1.3.27). Catalysed by anthranilate synthase component I: MYCSP_11765. Alternatively: Chorismate + L-Glutamine <=> Anthranilate + Pyruvate + L-Glutamate (R00986, EC 4.1.3.27). Catalysed by anthranilate synthase component I: MYCSP_11765.
2) Anthranilate <=> N-(5-Phospho-D-ribosyl)anthranilate. N-(5-Phospho-D-ribosyl)anthranilate + Diphosphate <=> Anthranilate + 5-Phospho-alpha-D-ribose 1-diphosphate (R01073, EC 2.4.2.18). Catalysed by anthranilate phosphoribosyltransferase: MYCSP_08610.
3) N-(5-Phospho-D-ribosyl)anthranilate <=> 1-(2-Carboxyphenylamino)-1-deoxy-D-ribulose 5-phosphate (R03509, EC 5.3.1.24). Catalysed by phosphoribosyl isomerase A: MYCSP_11810.
4) 1-(2-Carboxyphenylamino)-1-deoxy-D-ribulose 5-phosphate <=> Indoleglycerol phosphate. 1-(2-Carboxyphenylamino)-1-deoxy-D-ribulose 5-phosphate <=> Indoleglycerol phosphate + CO2 + H2O (R03508, EC 4.1.1.48). Catalysed by indole-3-glycerol phosphate synthase: MYCSP_11755.
5) Indoleglycerol phosphate <=> L-Tryptophan. L-Serine + Indoleglycerol phosphate <=> L-Tryptophan + D-Glyceraldehyde 3-phosphate + H2O (R02722, EC 4.2.1.20). Catalysed by tryptophan synthase alpha chain: MYCSP_11745; tryptophan synthase beta chain: MYCSP_11750.

## De novo pyrimidine biosynthesis, glutamine (+ PRPP) => UMP (module M00051, partly present)
1) L-Glutamine <=> Carbamoyl phosphate. Reaction R00575 (carB, MYCSP_12610), as in step 2 of module M00978.
2) Carbamoyl phosphate <=> N-Carbamoyl-L-aspartate. Carbamoyl phosphate + L-Aspartate <=> Orthophosphate + N-Carbamoyl-L-aspartate (R01397, EC 2.1.3.2). Catalysed by aspartate carbamoyltransferase catalytic subunit: MYCSP_12625.
3) N-Carbamoyl-L-aspartate <=> (S)-Dihydroorotate. (S)-Dihydroorotate + H2O <=> N-Carbamoyl-L-aspartate (R01993, EC 3.5.2.3). Catalysed by dihydroorotase: pyrC (MYCSP_12620).
4) (S)-Dihydroorotate <=> Orotate. (S)-Dihydroorotate + Quinone <=> Orotate + Hydroquinone (R01868, EC 1.3.5.2). Catalysed by dihydroorotate dehydrogenase: MYCSP_08920.
5) Orotate + 5-Phospho-alpha-D-ribose 1-diphosphate <=> Orotidine 5'-phosphate. Orotidine 5'-phosphate + Diphosphate <=> Orotate + 5-Phospho-alpha-D-ribose 1-diphosphate (R01870, EC 2.4.2.10). Catalysed by orotate phosphoribosyltransferase: MYCSP_20030.
6) Orotidine 5'-phosphate <=> UMP. Orotidine 5'-phosphate <=> UMP + CO2 (R00965, EC 4.1.1.23). Catalysed by orotidine-5'-phosphate decarboxylase: MYCSP_12600.

## F420 biosynthesis, archaea (module M00378, partly present)
1) 5-Amino-6-(1-D-ribitylamino)uracil <=> 5-Amino-5-(4-hydroxybenzyl)-6-(D-ribitylimino)-5,6-dihydrouracil. 5-Amino-6-(1-D-ribitylamino)uracil + L-Tyrosine + S-Adenosyl-L-methionine <=> 5-Amino-5-(4-hydroxybenzyl)-6-(D-ribitylimino)-5,6-dihydrouracil + Iminoglycine + L-Methionine + 5'-Deoxyadenosine (R12161, EC 2.5.1.147). Catalysed by FO synthase: fbiC (MYCSP_05810).
2) 5-Amino-5-(4-hydroxybenzyl)-6-(D-ribitylimino)-5,6-dihydrouracil <=> 7,8-Didemethyl-8-hydroxy-5-deazariboflavin. 5-Amino-5-(4-hydroxybenzyl)-6-(D-ribitylimino)-5,6-dihydrouracil + S-Adenosyl-L-methionine <=> 7,8-Didemethyl-8-hydroxy-5-deazariboflavin + Ammonia + L-Methionine + 5'-Deoxyadenosine (R12162, EC 4.3.1.32). Catalysed by FO synthase: fbiC.
3) New starting compound: (2S)-2-Phospholactate <=> (2S)-Lactyl-2-diphospho-5'-guanosine. (2S)-2-Phospholactate + GTP <=> (2S)-Lactyl-2-diphospho-5'-guanosine + Diphosphate (R09397, EC 2.7.7.68). Catalysed by 2-phospho-L-lactate/phosphoenolpyruvate guanylyltransferase: MYCSP_14985.
4) (2S)-Lactyl-2-diphospho-5'-guanosine + 7,8-Didemethyl-8-hydroxy-5-deazariboflavin <=> Coenzyme F420-0. 7,8-Didemethyl-8-hydroxy-5-deazariboflavin + (2S)-Lactyl-2-diphospho-5'-guanosine <=> Coenzyme F420-0 + GMP (R09398, EC 2.7.8.28). Catalysed by LPPG:FO 2-phospho-L-lactate transferase: MYCSP_16595.
5) Coenzyme F420-0 <=> Coenzyme F420-1. Coenzyme F420-0 + GTP + L-Glutamate <=> Coenzyme F420-1 + GDP + Orthophosphate (R09399, EC 6.3.2.31). Catalysed by dehydro coenzyme F420 reductase / coenzyme F420-0:L-glutamate ligase / coenzyme F420-1:gamma-L-glutamate ligase: MYCSP_16600.
6) Coenzyme F420-1 <=> Coenzyme F420. Coenzyme F420-1 + GTP + L-Glutamate <=> Coenzyme F420 + GDP + Orthophosphate (R09400, EC 6.3.2.34). Catalysed by dehydro coenzyme F420 reductase / coenzyme F420-0:L-glutamate ligase / coenzyme F420-1:gamma-L-glutamate ligase: MYCSP_16600.

## Thiamine biosynthesis, prokaryotes, AIR (+ DXP/glycine) => TMP/TPP (module M00895, partly present)
1) Sulfur-carrier protein <=> Adenylyl-[sulfur-carrier protein]. Reaction R07459. No gene is listed for this step.
2) Adenylyl-[sulfur-carrier protein] <=> Thiocarboxy-[sulfur-carrier protein]. Reaction R07461. No gene is listed for this step.
3) New starting compound: Glycine <=> Iminoglycine. Glycine + Oxygen <=> Iminoglycine + Hydrogen peroxide (R07463, EC 1.4.3.19). Catalysed by glycine oxidase: MYCSP_19765.
4) 1-Deoxy-D-xylulose 5-phosphate + Iminoglycine + Thiocarboxy-[sulfur-carrier protein] <=> 2-[(2R,5Z)-2-Carboxy-4-methylthiazol-5(2H)-ylidene]ethyl phosphate. 1-Deoxy-D-xylulose 5-phosphate + Iminoglycine + Thiocarboxy-[sulfur-carrier protein] <=> 2-[(2R,5Z)-2-Carboxy-4-methylthiazol-5(2H)-ylidene]ethyl phosphate + Sulfur-carrier protein + 2 H2O (R10247, EC 2.8.1.10). Catalysed by thiazole synthase: thiG (MYCSP_19755).
5) 2-[(2R,5Z)-2-Carboxy-4-methylthiazol-5(2H)-ylidene]ethyl phosphate <=> 2-(2-Carboxy-4-methylthiazol-5-yl)ethyl phosphate. Reaction R09977. No gene is listed for this step.
6) New starting compound: Aminoimidazole ribotide <=> 4-Amino-2-methyl-5-(phosphooxymethyl)pyrimidine. Aminoimidazole ribotide + S-Adenosyl-L-methionine <=> 4-Amino-2-methyl-5-(phosphooxymethyl)pyrimidine + 5'-Deoxyadenosine + L-Methionine + Formate + CO (R03472, EC 4.1.99.17). Catalysed by phosphomethylpyrimidine synthase: MYCSP_19645.
7) 4-Amino-2-methyl-5-(phosphooxymethyl)pyrimidine <=> 4-Amino-5-hydroxymethyl-2-methylpyrimidine diphosphate. ATP + 4-Amino-2-methyl-5-(phosphooxymethyl)pyrimidine <=> ADP + 4-Amino-5-hydroxymethyl-2-methylpyrimidine diphosphate (R04509, EC 2.7.4.7). Catalysed by hydroxymethylpyrimidine/phosphomethylpyrimidine kinase: MYCSP_19650.
8) 4-Amino-5-hydroxymethyl-2-methylpyrimidine diphosphate + 2-(2-Carboxy-4-methylthiazol-5-yl)ethyl phosphate <=> Thiamin monophosphate. 4-Amino-5-hydroxymethyl-2-methylpyrimidine diphosphate + 2-(2-Carboxy-4-methylthiazol-5-yl)ethyl phosphate <=> Thiamin monophosphate + Diphosphate + CO2 (R10712, EC 2.5.1.3). Catalysed by thiamine-phosphate pyrophosphorylase: MYCSP_19770.
9) Thiamin monophosphate <=> Thiamin diphosphate. ATP + Thiamin monophosphate <=> ADP + Thiamin diphosphate (R00617, EC 2.7.4.16). Catalysed by thiamine-monophosphate kinase: MYCSP_14960.

## Glyoxylate cycle (module M00012, partly present)
1) Acetyl-CoA + Oxaloacetate <=> Citrate. Reaction R00351 (MYCSP_03790, MYCSP_03960, MYCSP_21540), as in step 1 of module M00009.
2) Citrate <=> cis-Aconitate. Reaction R01325 (acnA), as in step 2 of module M00009.
3) cis-Aconitate <=> Isocitrate. Reaction R01900 (acnA), as in step 2 of module M00009.
4) Isocitrate <=> Glyoxylate. Isocitrate <=> Succinate + Glyoxylate (R00479, EC 4.1.3.1). Catalysed by isocitrate/methylisocitrate lyase: MYCSP_19120.
5) Acetyl-CoA + Glyoxylate <=> (S)-Malate. (S)-Malate + CoA <=> Acetyl-CoA + H2O + Glyoxylate (R00472, EC 2.3.3.9). Catalysed by malate synthase: MYCSP_10935.
6) (S)-Malate <=> Oxaloacetate. Reaction R00342. No gene is listed for this step.

## Purine degradation, xanthine => urea (module M00546, partly present)
1) Xanthine <=> Urate. Reaction R02103 or R02107. No gene is listed for this step.
2) Urate <=> 5-Hydroxyisourate. Urate + Oxygen + H2O <=> 5-Hydroxyisourate + Hydrogen peroxide (R02106, EC 1.7.3.3). Catalysed by urate oxidase: MYCSP_13255.
3) 5-Hydroxyisourate <=> 5-Hydroxy-2-oxo-4-ureido-2,5-dihydro-1H-imidazole-5-carboxylate. 5-Hydroxyisourate + H2O <=> 5-Hydroxy-2-oxo-4-ureido-2,5-dihydro-1H-imidazole-5-carboxylate (R06601, EC 3.5.2.17). Catalysed by 5-hydroxyisourate hydrolase: MYCSP_13260.
4) 5-Hydroxy-2-oxo-4-ureido-2,5-dihydro-1H-imidazole-5-carboxylate <=> (S)-Allantoin. 5-Hydroxy-2-oxo-4-ureido-2,5-dihydro-1H-imidazole-5-carboxylate <=> (S)-Allantoin + CO2 (R06604, EC 4.1.1.97). Catalysed by 2-oxo-4-hydroxy-4-carboxy-5-ureidoimidazoline decarboxylase: MYCSP_02165, MYCSP_13265.
5) (S)-Allantoin <=> Allantoate. (S)-Allantoin + H2O <=> Allantoate (R02425, EC 3.5.2.5). Catalysed by allantoinase: MYCSP_13285.
6) Allantoate <=> Urea. Allantoate + H2O <=> (S)-Ureidoglycolate + Urea (R02422, EC 3.5.3.4). Catalysed by allantoicase: MYCSP_13310.

## Pyrimidine degradation, uracil => beta-alanine, thymine => 3-aminoisobutanoate (module M00046, partly present)
1) Uracil <=> 5,6-Dihydrouracil. Reaction R00978 or R00977. No gene is listed for this step.
2) 5,6-Dihydrouracil <=> 3-Ureidopropionate. 5,6-Dihydrouracil + H2O <=> 3-Ureidopropionate (R02269, EC 3.5.2.2). Catalysed by dihydropyrimidinase: MYCSP_12555.
3) 3-Ureidopropionate <=> beta-Alanine. 3-Ureidopropionate + H2O <=> beta-Alanine + CO2 + Ammonia (R00905, EC 3.5.1.6). Catalysed by beta-ureidopropionase: MYCSP_12560.
4) New starting compound: Thymine <=> (R)-5,6-Dihydrothymine. Reaction R01415 or R11026. No gene is listed for this step.
5) (R)-5,6-Dihydrothymine <=> (R)-3-Ureidoisobutyrate. (R)-5,6-Dihydrothymine + H2O <=> (R)-3-Ureidoisobutyrate (R03055, EC 3.5.2.2). Catalysed by dihydropyrimidinase: MYCSP_12555.
6) (R)-3-Ureidoisobutyrate <=> (R)-3-Amino-2-methylpropanoate. (R)-3-Ureidoisobutyrate + H2O <=> (R)-3-Amino-2-methylpropanoate + CO2 + Ammonia (R04666, EC 3.5.1.6). Catalysed by beta-ureidopropionase: MYCSP_12560.

## Molybdenum cofactor biosynthesis, GTP => molybdenum cofactor (module M00880, partly present)
1) GTP <=> (8S)-3',8-Cyclo-7,8-dihydroguanosine 5'-triphosphate. GTP + S-Adenosyl-L-methionine + Reduced acceptor <=> (8S)-3',8-Cyclo-7,8-dihydroguanosine 5'-triphosphate + 5'-Deoxyadenosine + L-Methionine + Acceptor (R09394, EC 4.1.99.22). Catalysed by GTP 3',8-cyclase: MYCSP_03645.
2) (8S)-3',8-Cyclo-7,8-dihydroguanosine 5'-triphosphate <=> Precursor Z. (8S)-3',8-Cyclo-7,8-dihydroguanosine 5'-triphosphate + H2O <=> Precursor Z + Diphosphate (R11372, EC 4.6.1.17). Catalysed by cyclic pyranopterin monophosphate synthase: MYCSP_03605.
3) Precursor Z <=> Molybdopterin. Precursor Z + 2 Thiocarboxy-[sulfur-carrier protein] <=> Molybdopterin + 2 Sulfur-carrier protein (R09395, EC 2.8.1.12). Catalysed by molybdopterin synthase catalytic subunit: MYCSP_03615.
4) Molybdopterin <=> Adenylated molybdopterin. Reaction R09726. No gene is listed for this step.
5) Adenylated molybdopterin <=> Molybdoenzyme molybdenum cofactor. Adenylated molybdopterin + Molybdate <=> Molybdoenzyme molybdenum cofactor + AMP + H2O (R09735, EC 2.10.1.1). Catalysed by molybdopterin molybdotransferase: MYCSP_02760, MYCSP_04735.

## Phenylalanine biosynthesis, chorismate => phenylpyruvate => phenylalanine (module M00024, partly present)
1) Chorismate <=> Prephenate (R01715, EC 5.4.99.5). Catalysed by chorismate mutase: MYCSP_04555.
2) Prephenate <=> Phenylpyruvate. Prephenate <=> Phenylpyruvate + H2O + CO2 (R01373, EC 4.2.1.51). Catalysed by prephenate dehydratase: MYCSP_00615.
3) Phenylpyruvate <=> L-Phenylalanine. L-Phenylalanine + 2-Oxoglutarate <=> Phenylpyruvate + L-Glutamate (R00694, EC 2.6.1.9). Catalysed by histidinol-phosphate aminotransferase: MYCSP_01005, MYCSP_08245, MYCSP_09290, MYCSP_11825.

## Tyrosine biosynthesis, chorismate => HPP => tyrosine (module M00025, partly present)
1) Chorismate <=> Prephenate. Reaction R01715 (MYCSP_04555), as in step 1 of module M00024.
2) Prephenate <=> 3-(4-Hydroxyphenyl)pyruvate. Prephenate + NAD+ <=> 3-(4-Hydroxyphenyl)pyruvate + CO2 + NADH + H+ (R01728, EC 1.3.1.12). Catalysed by prephenate dehydrogenase: MYCSP_01135.
3) 3-(4-Hydroxyphenyl)pyruvate <=> L-Tyrosine. L-Tyrosine + 2-Oxoglutarate <=> 3-(4-Hydroxyphenyl)pyruvate + L-Glutamate (R00734, EC 2.6.1.9). Catalysed by histidinol-phosphate aminotransferase: MYCSP_01005, MYCSP_08245, MYCSP_09290, MYCSP_11825.

## Methionine degradation (module M00035, partly present)
1) L-Methionine <=> S-Adenosyl-L-methionine. Orthophosphate + Diphosphate + S-Adenosyl-L-methionine <=> ATP + L-Methionine + H2O (R00177, EC 2.5.1.6). Catalysed by S-adenosylmethionine synthetase: MYCSP_12570.
2) S-Adenosyl-L-methionine <=> S-Adenosyl-L-homocysteine. Reaction R04858. No gene is listed for this step.
3) S-Adenosyl-L-homocysteine <=> L-Homocysteine. S-Adenosyl-L-homocysteine + H2O <=> Adenosine + L-Homocysteine (R00192, EC 3.13.2.1). Catalysed by adenosylhomocysteinase: MYCSP_16530.
4) L-Serine + L-Homocysteine <=> L-Cystathionine. Reaction R01290 (MYCSP_05270), as in step 1 of module M00338.

## C1-unit interconversion, prokaryotes (module M00140, partly present)
1) Tetrahydrofolate <=> 5,10-Methylenetetrahydrofolate. 5,10-Methylenetetrahydrofolate + Glycine + H2O <=> Tetrahydrofolate + L-Serine (R00945, EC 2.1.2.1). Catalysed by glycine hydroxymethyltransferase: MYCSP_05445.
2) 5,10-Methylenetetrahydrofolate <=> 5,10-Methenyltetrahydrofolate. 5,10-Methylenetetrahydrofolate + NADP+ <=> 5,10-Methenyltetrahydrofolate + NADPH (R01220, EC 1.5.1.5). Catalysed by methylenetetrahydrofolate dehydrogenase (NADP+) / methenyltetrahydrofolate cyclohydrolase: MYCSP_17030.
3) 5,10-Methenyltetrahydrofolate <=> 10-Formyltetrahydrofolate. 5,10-Methenyltetrahydrofolate + H2O <=> 10-Formyltetrahydrofolate + H+ (R01655, EC 3.5.4.9). Catalysed by methylenetetrahydrofolate dehydrogenase (NADP+) / methenyltetrahydrofolate cyclohydrolase: MYCSP_17030.
4) 10-Formyltetrahydrofolate <=> Tetrahydrofolate. Reaction R00943. No gene is listed for this step.

## Isoleucine biosynthesis, pyruvate => 2-oxobutanoate (module M00535, partly present)
1) Pyruvate <=> (R)-2-Methylmalate. Reaction R07399. No gene is listed for this step.
2) (R)-2-Methylmalate <=> 2-Methylmaleate. (R)-2-Methylmalate <=> 2-Methylmaleate + H2O (R03896, EC 4.2.1.35). Catalysed by 3-isopropylmalate/(R)-2-methylmalate dehydratase large subunit: MYCSP_15010; 3-isopropylmalate/(R)-2-methylmalate dehydratase small subunit: MYCSP_15005.
3) 2-Methylmaleate <=> D-erythro-3-Methylmalate. 2-Methylmaleate + H2O <=> D-erythro-3-Methylmalate (R03898, EC 4.2.1.35). Catalysed by 3-isopropylmalate/(R)-2-methylmalate dehydratase large subunit: MYCSP_15010; 3-isopropylmalate/(R)-2-methylmalate dehydratase small subunit: MYCSP_15005.
4) D-erythro-3-Methylmalate <=> 2-Oxobutanoate. 2-Oxobutanoate + CO2 + NADH + H+ <=> D-erythro-3-Methylmalate + NAD+ (R00994, EC 1.1.1.85). Catalysed by 3-isopropylmalate dehydrogenase: MYCSP_15065.

## Thiamine salvage pathway, HMP/HET => TMP (module M00899, partly present)
1) 5-(2-Hydroxyethyl)-4-methylthiazole <=> 4-Methyl-5-(2-phosphooxyethyl)thiazole. Reaction R04448. No gene is listed for this step.
2) New starting compound: 4-Amino-5-hydroxymethyl-2-methylpyrimidine <=> 4-Amino-2-methyl-5-(phosphooxymethyl)pyrimidine. ATP + 4-Amino-5-hydroxymethyl-2-methylpyrimidine <=> ADP + 4-Amino-2-methyl-5-(phosphooxymethyl)pyrimidine (R03471, EC 2.7.1.49). Catalysed by hydroxymethylpyrimidine/phosphomethylpyrimidine kinase: MYCSP_19650.
3) 4-Amino-2-methyl-5-(phosphooxymethyl)pyrimidine <=> 4-Amino-5-hydroxymethyl-2-methylpyrimidine diphosphate. Reaction R04509 (MYCSP_19650), as in step 7 of module M00895.
4) 4-Amino-5-hydroxymethyl-2-methylpyrimidine diphosphate + 4-Methyl-5-(2-phosphooxyethyl)thiazole <=> Thiamin monophosphate. 4-Amino-5-hydroxymethyl-2-methylpyrimidine diphosphate + 4-Methyl-5-(2-phosphooxyethyl)thiazole <=> Diphosphate + Thiamin monophosphate (R03223, EC 2.5.1.3). Catalysed by thiamine-phosphate pyrophosphorylase: MYCSP_19770.

## Glycogen degradation, glycogen => glucose-6P (module M00855, partly present)
1) Starch <=> D-Glucose 1-phosphate. Starch + Orthophosphate <=> Amylose + D-Glucose 1-phosphate (R02111, EC 2.4.1.1). Catalysed by glycogen phosphorylase: MYCSP_06525, MYCSP_08050.
2) D-Glucose 1-phosphate <=> D-Glucose 6-phosphate (R08639, EC 5.4.2.2). Catalysed by phosphoglucomutase: MYCSP_15880.

## Guanine ribonucleotide degradation, GMP => Urate (module M00959, partly present)
1) GMP <=> Guanosine. Reaction R01227. No gene is listed for this step.
2) Guanosine <=> Guanine. Guanosine + Orthophosphate <=> Guanine + alpha-D-Ribose 1-phosphate (R02147, EC 2.4.2.1). Catalysed by purine-nucleoside phosphorylase: MYCSP_16865; purine-nucleoside/S-methyl-5'-thioadenosine phosphorylase / adenosine deaminase: MYCSP_08840.
3) Guanine <=> Xanthine. Guanine + H2O <=> Xanthine + Ammonia (R01676, EC 3.5.4.3). Catalysed by guanine deaminase: MYCSP_13250.
4) Xanthine <=> Urate. Reaction R02103 or R02107. No gene is listed for this step.

## Further reactions
* Obtusifoliol <=> 4alpha-Methyl-5alpha-ergosta-8,14,24(28)-trien-3beta-ol. Obtusifoliol + 3 [Reduced NADPH---hemoprotein reductase] + 3 Oxygen <=> 4alpha-Methyl-5alpha-ergosta-8,14,24(28)-trien-3beta-ol + Formate + 3 [Oxidized NADPH---hemoprotein reductase] + 4 H2O (R05731, EC 1.14.14.154). Catalysed by sterol 14alpha-demethylase: MYCSP_05360.
* 3-Oxopropanoate <=> 3-Hydroxypropanoate. 3-Hydroxypropanoate + NADP+ <=> 3-Oxopropanoate + NADPH + H+ (R09289, EC 1.1.1.-). Catalysed by 3-hydroxypropanoate dehydrogenase: MYCSP_12655.
* 3-Hydroxypropionyl-CoA <=> Propenoyl-CoA. 3-Hydroxypropionyl-CoA <=> Propenoyl-CoA + H2O (R03045, EC 4.2.1.17). Catalysed by enoyl-CoA hydratase: MYCSP_05220, MYCSP_12185, MYCSP_15495; 3-hydroxyacyl-CoA dehydrogenase / enoyl-CoA hydratase / 3-hydroxybutyryl-CoA epimerase: MYCSP_03540.
* Lanosterol <=> 4,4-Dimethyl-5alpha-cholesta-8,14,24-trien-3beta-ol. Lanosterol + 3 [Reduced NADPH---hemoprotein reductase] + 3 Oxygen <=> 4,4-Dimethyl-5alpha-cholesta-8,14,24-trien-3beta-ol + Formate + 3 [Oxidized NADPH---hemoprotein reductase] + 4 H2O (R05640, EC 1.14.14.154). Catalysed by sterol 14alpha-demethylase: MYCSP_05360.
* 2-Hydroxy-2,4-pentadienoate <=> 4-Hydroxy-2-oxopentanoate. 2-Hydroxy-2,4-pentadienoate + H2O <=> 4-Hydroxy-2-oxopentanoate (R02601, EC 4.2.1.80). Catalysed by 2-keto-4-pentenoate hydratase: MYCSP_02690.
* 4-Hydroxy-2-oxopentanoate <=> Pyruvate + Acetaldehyde. Acetaldehyde + Pyruvate <=> 4-Hydroxy-2-oxopentanoate (R00750, EC 4.1.3.39). Catalysed by 4-hydroxy 2-oxovalerate aldolase: MYCSP_02700.
* Acetaldehyde <=> Acetyl-CoA. Acetaldehyde + CoA + NAD+ <=> Acetyl-CoA + NADH + H+ (R00228, EC 1.2.1.10). Catalysed by acetaldehyde dehydrogenase: MYCSP_02695.
* OPC8-CoA <=> trans-2-Enoyl-OPC8-CoA. OPC8-CoA + FAD <=> trans-2-Enoyl-OPC8-CoA + FADH2 (R07888, EC 1.3.3.6). Catalysed by acyl-CoA oxidase: MYCSP_16490.
* 3-Oxo-OPC8-CoA <=> OPC6-CoA. OPC6-CoA + Acetyl-CoA <=> CoA + 3-Oxo-OPC8-CoA (R07891, EC 2.3.1.16). Catalysed by acetyl-CoA acyltransferase: MYCSP_01660, MYCSP_03840, MYCSP_04240, MYCSP_08075, MYCSP_15905.
* OPC6-CoA <=> trans-2-Enoyl-OPC6-CoA. OPC6-CoA + FAD <=> trans-2-Enoyl-OPC6-CoA + FADH2 (R07892, EC 1.3.3.6). Catalysed by acyl-CoA oxidase: MYCSP_16490.
* 3-Oxo-OPC6-CoA <=> OPC4-CoA. OPC4-CoA + Acetyl-CoA <=> CoA + 3-Oxo-OPC6-CoA (R07895, EC 2.3.1.16). Catalysed by acetyl-CoA acyltransferase: MYCSP_01660, MYCSP_03840, MYCSP_04240, MYCSP_08075, MYCSP_15905.
* OPC4-CoA <=> trans-2-Enoyl-OPC4-CoA. OPC4-CoA + FAD <=> trans-2-Enoyl-OPC4-CoA + FADH2 (R07896, EC 1.3.3.6). Catalysed by acyl-CoA oxidase: MYCSP_16490.
* 3-Oxo-OPC4-CoA <=> (+)-7-Isojasmonic acid CoA. (+)-7-Isojasmonic acid CoA + Acetyl-CoA <=> CoA + 3-Oxo-OPC4-CoA (R07899, EC 2.3.1.16). Catalysed by acetyl-CoA acyltransferase: MYCSP_01660, MYCSP_03840, MYCSP_04240, MYCSP_08075, MYCSP_15905.
* (2S)-Ethylmalonyl-CoA <=> (2R)-Ethylmalonyl-CoA (R09979, EC 5.1.99.1). Catalysed by methylmalonyl-CoA/ethylmalonyl-CoA epimerase: MYCSP_06490.
* 2-Oxoglutarate <=> L-Glutamate. L-Glutamate + NADP+ + H2O <=> 2-Oxoglutarate + Ammonia + NADPH + H+ (R00248, EC 1.4.1.13, 1.4.1.4). Catalysed by glutamate dehydrogenase (NADP+): MYCSP_17545; glutamate synthase (NADPH) large chain: MYCSP_00430, MYCSP_10540; glutamate synthase (NADPH) small chain: gltD (MYCSP_00435).
* D-Erythrose 4-phosphate + Glycerone phosphate <=> Sedoheptulose 1,7-bisphosphate. Sedoheptulose 1,7-bisphosphate <=> Glycerone phosphate + D-Erythrose 4-phosphate (R01829, EC 4.1.2.13). Catalysed by fructose-bisphosphate aldolase, class II: MYCSP_19995.
* 5'-Methylthioadenosine <=> S-Methyl-5-thio-D-ribose 1-phosphate. 5'-Methylthioadenosine + Orthophosphate <=> Adenine + S-Methyl-5-thio-D-ribose 1-phosphate (R01402, EC 2.4.2.28). Catalysed by 5'-methylthioadenosine phosphorylase: MYCSP_18385; purine-nucleoside/S-methyl-5'-thioadenosine phosphorylase / adenosine deaminase: MYCSP_08840.
* Cobalt-sirohydrochlorin <=> Cobalt-factor III. Cobalt-sirohydrochlorin + S-Adenosyl-L-methionine <=> Cobalt-factor III + S-Adenosyl-L-homocysteine (R05808, EC 2.1.1.151). Catalysed by precorrin-2 C20-methyltransferase / precorrin-3B C17-methyltransferase: MYCSP_09430.
* Cobalt-precorrin 4 <=> Cobalt-precorrin 5A. Cobalt-precorrin 4 + S-Adenosyl-L-methionine <=> Cobalt-precorrin 5A + S-Adenosyl-L-homocysteine (R05810, EC 2.1.1.271). Catalysed by precorrin-4/cobalt-precorrin-4 C11-methyltransferase: MYCSP_09420.
* Cobalt-precorrin 6 <=> Cobalt-dihydro-precorrin 6. Cobalt-precorrin 6 + NADH + H+ <=> Cobalt-dihydro-precorrin 6 + NAD+ (R05812, EC 1.3.1.106). Catalysed by precorrin-6A/cobalt-precorrin-6A reductase: MYCSP_09425.
* Cobalt-dihydro-precorrin 6 <=> Cobalt-precorrin 7. Cobalt-dihydro-precorrin 6 + S-Adenosyl-L-methionine <=> Cobalt-precorrin 7 + S-Adenosyl-L-homocysteine + CO2 (R07774, EC 2.1.1.196). Catalysed by precorrin-6B C5,15-methyltransferase / cobalt-precorrin-6B C5,C15-methyltransferase: MYCSP_09415.
* Cobalt-precorrin 7 <=> Cobalt-precorrin 8. Cobalt-precorrin 7 + S-Adenosyl-L-methionine <=> Cobalt-precorrin 8 + S-Adenosyl-L-homocysteine (R07775, EC 2.1.1.289). Catalysed by precorrin-6B C5,15-methyltransferase / cobalt-precorrin-6B C5,C15-methyltransferase: MYCSP_09415.
* Cobalt-precorrin 8 <=> Cobyrinate (R05814, EC 5.4.99.60). Catalysed by precorrin-8X/cobalt-precorrin-8 methylmutase: MYCSP_09435.
* Cobyrinate <=> Cob(II)yrinate a,c diamide. Cobyrinate + 2 L-Glutamine + 2 ATP + 2 H2O <=> Cob(II)yrinate a,c diamide + 2 L-Glutamate + 2 ADP + 2 Orthophosphate (R05815, EC 6.3.5.11). Catalysed by cobyrinic acid a,c-diamide synthase: MYCSP_14355.
* Chorismate <=> 2-Amino-2-deoxyisochorismate. 2-Amino-2-deoxyisochorismate + L-Glutamate <=> Chorismate + L-Glutamine (R08956, EC 2.6.1.86). Catalysed by 2-amino-4-deoxychorismate synthase: MYCSP_01300.
* 2-Amino-2-deoxyisochorismate <=> (5S,6S)-6-Amino-5-hydroxycyclohexa-1,3-diene-1-carboxylate. 2-Amino-2-deoxyisochorismate + H2O <=> (5S,6S)-6-Amino-5-hydroxycyclohexa-1,3-diene-1-carboxylate + Pyruvate (R11463, EC 3.3.2.15). Catalysed by trans-2,3-dihydro-3-hydroxyanthranilic acid synthase: MYCSP_01295.
* 5-Methylphenazine-1-carboxylate <=> Pyocyanine. 5-Methylphenazine-1-carboxylate + NADH + Oxygen <=> Pyocyanine + NAD+ + CO2 + H2O (R11346, EC 1.14.13.218). Catalysed by 5-methylphenazine-1-carboxylate 1-monooxygenase: MYCSP_09625.
* Dolichyl phosphate D-mannose + [Protein]-L-serine <=> (Man)1 (Ser/Thr)1. Dolichyl phosphate D-mannose + [Protein]-L-serine <=> Dolichyl phosphate + G13027 (R07620, EC 2.4.1.109). Catalysed by dolichyl-phosphate-mannose-protein mannosyltransferase: MYCSP_04840.
* L-2-Aminoadipate 6-semialdehyde <=> L-2-Aminoadipate (R13037). Catalysed by L-aminoadipate-semialdehyde dehydrogenase: MYCSP_16810.
* D-Glycerate <=> 2-Phospho-D-glycerate. D-Glycerate + ATP <=> 2-Phospho-D-glycerate + ADP (R08572, EC 2.7.1.165). Catalysed by glycerate 2-kinase: MYCSP_08540.
* 2-Phosphoglycolate <=> Glycolate. 2-Phosphoglycolate + H2O <=> Glycolate + Orthophosphate (R01334, EC 3.1.3.18). Catalysed by phosphoglycolate phosphatase: MYCSP_08240.
* Glycolate + Oxygen <=> Glyoxylate + Hydrogen peroxide (R00475, EC 1.1.3.15). Catalysed by glycolate dehydrogenase FAD-linked subunit: MYCSP_06190.
* 3-Ketoglutaryl-[acp] methyl ester <=> 3-Hydroxyglutaryl-[acp] methyl ester. 3-Ketoglutaryl-[acp] methyl ester + NADPH + H+ <=> 3-Hydroxyglutaryl-[acp] methyl ester + NADP+ (R10116, EC 1.1.1.100). Catalysed by 3-oxoacyl-[acyl-carrier protein] reductase: MYCSP_02560, MYCSP_03430, MYCSP_04000, MYCSP_06985, MYCSP_12710, fabG.
* 3-Ketopimeloyl-[acp] methyl ester <=> 3-Hydroxypimeloyl-[acp] methyl ester. 3-Ketopimeloyl-[acp] methyl ester + NADPH + H+ <=> 3-Hydroxypimeloyl-[acp] methyl ester + NADP+ (R10120, EC 1.1.1.100). Catalysed by 3-oxoacyl-[acyl-carrier protein] reductase: MYCSP_02560, MYCSP_03430, MYCSP_04000, MYCSP_06985, MYCSP_12710, fabG.
* D-Ribulose 1-phosphate <=> Glycerone phosphate. D-Ribulose 1-phosphate <=> Glycerone phosphate + Glycolaldehyde (R12696, EC 4.1.2.17). Catalysed by L-fuculose-phosphate aldolase: MYCSP_04535.
* 2-Methoxy-6-all-trans-polyprenyl-1,4-benzoquinol <=> 5-Methoxy-2-methyl-3-(all-trans-polyprenyl)benzene-1,4-diol. S-Adenosyl-L-methionine + 2-Methoxy-6-all-trans-polyprenyl-1,4-benzoquinol <=> S-Adenosyl-L-homocysteine + 5-Methoxy-2-methyl-3-(all-trans-polyprenyl)benzene-1,4-diol (R09737, EC 2.1.1.201). Catalysed by demethylmenaquinone methyltransferase / 2-methoxy-6-polyprenyl-1,4-benzoquinol methylase: MYCSP_18250.
* UDP-glucose <=> UDP-glucuronate. UDP-glucose + H2O + 2 NAD+ <=> UDP-glucuronate + 2 NADH + 2 H+ (R00286, EC 1.1.1.22). Catalysed by UDPglucose 6-dehydrogenase: MYCSP_20210.
* trans-3-Hydroxycinnamate <=> trans-2,3-Dihydroxycinnamate. trans-3-Hydroxycinnamate + Oxygen + NADH + H+ <=> trans-2,3-Dihydroxycinnamate + H2O + NAD+ (R06787, EC 1.14.13.127). Catalysed by 3-(3-hydroxy-phenyl)propionate hydroxylase: MYCSP_17425.
* 4-Methylbenzyl alcohol <=> p-Tolualdehyde. 4-Methylbenzyl alcohol + NAD+ <=> p-Tolualdehyde + NADH + H+ (R05282, EC 1.1.1.90). Catalysed by aryl-alcohol dehydrogenase: MYCSP_20490.
* 2-Methylbenzyl alcohol <=> 2-Methylbenzaldehyde. 2-Methylbenzyl alcohol + NAD+ <=> 2-Methylbenzaldehyde + NADH + H+ (R05348, EC 1.1.1.90). Catalysed by aryl-alcohol dehydrogenase: MYCSP_20490.
* 3-Methylbenzyl alcohol <=> 3-Methylbenzaldehyde. 3-Methylbenzyl alcohol + NAD+ <=> 3-Methylbenzaldehyde + NADH + H+ (R05347, EC 1.1.1.90). Catalysed by aryl-alcohol dehydrogenase: MYCSP_20490.
* 2-(1,2-Epoxy-1,2-dihydrophenyl)acetyl-CoA <=> 2-Oxepin-2(3H)-ylideneacetyl-CoA (R09837, EC 5.3.3.18). Catalysed by 2-(1,2-epoxy-1,2-dihydrophenyl)acetyl-CoA isomerase: MYCSP_14945.
* 3-Oxo-5,6-dehydrosuberyl-CoA <=> 5-Carboxy-2-pentenoyl-CoA. 3-Oxo-5,6-dehydrosuberyl-CoA + CoA <=> 5-Carboxy-2-pentenoyl-CoA + Acetyl-CoA (R09839, EC 2.3.1.223). Catalysed by 2-(1,2-epoxy-1,2-dihydrophenyl)acetyl-CoA isomerase: MYCSP_14945.
* 5-Carboxy-2-pentenoyl-CoA <=> (3S)-3-Hydroxyadipyl-CoA. 5-Carboxy-2-pentenoyl-CoA + H2O <=> (3S)-3-Hydroxyadipyl-CoA (R06942, EC 4.2.1.17). Catalysed by enoyl-CoA hydratase: MYCSP_05220, MYCSP_12185, MYCSP_15495; 3-hydroxyacyl-CoA dehydrogenase / enoyl-CoA hydratase / 3-hydroxybutyryl-CoA epimerase: MYCSP_03540.
* (3S)-3-Hydroxyadipyl-CoA <=> 3-Oxoadipyl-CoA. (3S)-3-Hydroxyadipyl-CoA + NAD+ <=> 3-Oxoadipyl-CoA + NADH + H+ (R06941, EC 1.1.1.157, 1.1.1.35). Catalysed by 3-hydroxybutyryl-CoA dehydrogenase: MYCSP_19115; 3-hydroxyacyl-CoA dehydrogenase / enoyl-CoA hydratase / 3-hydroxybutyryl-CoA epimerase: MYCSP_03540.
* 3-Oxoadipyl-CoA <=> Succinyl-CoA. Succinyl-CoA + Acetyl-CoA <=> CoA + 3-Oxoadipyl-CoA (R00829, EC 2.3.1.16). Catalysed by acetyl-CoA acyltransferase: MYCSP_01660, MYCSP_03840, MYCSP_04240, MYCSP_08075, MYCSP_15905.
* Pyruvate <=> L-Alanine. L-Alanine + 2-Oxoglutarate <=> Pyruvate + L-Glutamate (R00258, EC 2.6.1.2). Catalysed by alanine-synthesizing transaminase: MYCSP_20205.
* (6Z,9Z,12Z,15Z,18Z,21Z)-Tetracosahexaenoyl-CoA => (2E,6Z,9Z,12Z,15Z,18Z,21Z)-Tetracosaheptaenoyl-CoA. (6Z,9Z,12Z,15Z,18Z,21Z)-Tetracosahexaenoyl-CoA + Oxygen <=> (2E,6Z,9Z,12Z,15Z,18Z,21Z)-Tetracosaheptaenoyl-CoA + Hydrogen peroxide (R07934, EC 1.3.3.6). Catalysed by acyl-CoA oxidase: MYCSP_16490.
* (6Z,9Z,12Z,15Z,18Z)-Tetracosapentaenoyl-CoA => (2E,6Z,9Z,12Z,15Z,18Z)-Tetracosahexaenoyl-CoA. (6Z,9Z,12Z,15Z,18Z)-Tetracosapentaenoyl-CoA + Oxygen <=> (2E,6Z,9Z,12Z,15Z,18Z)-Tetracosahexaenoyl-CoA + Hydrogen peroxide (R07950, EC 1.3.3.6). Catalysed by acyl-CoA oxidase: MYCSP_16490.
* Anthraniloyl-CoA <=> 2-Methylquinolin-4-ol. Anthraniloyl-CoA + 2 Malonyl-CoA <=> 2-Methylquinolin-4-ol + 3 CO2 + 3 CoA (R12049, EC 2.3.1.-). Catalysed by acyl carrier protein: MYCSP_07695, MYCSP_08130, MYCSP_19040, MYCSP_21745.
* Indoleglycerol phosphate <=> Indole. Indoleglycerol phosphate <=> Indole + D-Glyceraldehyde 3-phosphate (R02340, EC 4.2.1.20). Catalysed by tryptophan synthase alpha chain: MYCSP_11745; tryptophan synthase beta chain: MYCSP_11750.
* Acetate <=> Acetyl-CoA. ATP + Acetate + CoA <=> AMP + Diphosphate + Acetyl-CoA (R00235, EC 6.2.1.1). Catalysed by acetyl-CoA synthetase: MYCSP_01905, MYCSP_12435.
* 5,10-Methylenetetrahydrofolate <=> 5-Methyltetrahydrofolate. 5-Methyltetrahydrofolate + NAD+ <=> 5,10-Methylenetetrahydrofolate + NADH + H+ (R07168, EC 1.5.1.54). Catalysed by methylenetetrahydrofolate reductase (NADH): MYCSP_08755.
* 2-Oxo-3-hydroxy-4-phosphobutanoate <=> O-Phospho-4-hydroxy-L-threonine. O-Phospho-4-hydroxy-L-threonine + 2-Oxoglutarate <=> 2-Oxo-3-hydroxy-4-phosphobutanoate + L-Glutamate (R05085, EC 2.6.1.52). Catalysed by phosphoserine aminotransferase: MYCSP_03770.
* Pyridoxine phosphate <=> Pyridoxal phosphate. Pyridoxine phosphate + Oxygen <=> Hydrogen peroxide + Pyridoxal phosphate (R00278, EC 1.4.3.5). Catalysed by pyridoxamine 5'-phosphate oxidase: MYCSP_03795.
